One subsystem of Gut microbiome atlas model msp_0626, a genome-scale metabolic model of Citrobacter portucalensis (metagenomic species pangenome msp_0626): 15 reactions.
The model file names no subsystems; reactions are grouped by the subsystem or pathway that their identifiers have in BiGG, VMH, KEGG or MetaCyc, so a group may be only a fragment of its pathway.

reaction | equation | compartment | EC | gene rule | PMID
ATP:L-aspartate 4-phosphotransferase | ATP + L-Aspartate + H+ <=> ADP + 4-Phospho-L-aspartate | cytosol | 2.7.2.4 | - | -
L-Aspartate-4-semialdehyde:NADP+ oxidoreductase (phosphorylating) | NADP + Phosphate + L-Aspartate4-semialdehyde <=> NADPH + 4-Phospho-L-aspartate | cytosol | 1.2.1.11 | - | -
Sarcosine:oxygen oxidoreductase (demethylating) | H2O + O2 + Sarcosine => H2O2 + Glycine + Formaldehyde | cytosol | 1.5.3.1 | - | -
Glycine:2-oxoglutarate aminotransferase | 2-Oxoglutarate + Glycine <=> L-Glutamate + Glyoxalate | cytosol | 2.6.1.4 | - | -
3-Phosphoserine:2-oxoglutarate aminotransferase | 2-Oxoglutarate + phosphoserine <=> L-Glutamate + 3-Phosphonooxypyruvate | cytosol | 2.6.1.52 | - | -
3-Phospho-D-glycerate:NAD+ 2-oxidoreductase | NADH + H+ + 3-Phosphonooxypyruvate => NAD + 3-Phosphoglycerate | cytosol | 1.1.1.95 | - | -
L-Threonine acetaldehyde-lyase | Glycine + Acetaldehyde => L-Threonine | cytosol | 4.1.2.5 | - | -
L-threonine ammonia-lyase | L-Threonine => NH3 + 2-Oxobutyrate | cytosol | 4.3.1.19 | - | -
L-Cystathionine Lysteine-lyase (deaminating) | H2O + Cystathionine <=> NH3 + L-Cysteine + 2-Oxobutyrate | cytosol | 4.4.1.1 | - | -
5,10-Methylenetetrahydrofolate:glycine hydroxymethyltransferase | H2O + Glycine + 5-10-Methylenetetrahydrofolate <=> L-Serine + Tetrahydrofolate | cytosol | 2.1.2.1 | - | -
L-serine ammonia-lyase | L-Serine => NH3 + Pyruvate | cytosol | 4.2.1.13, 4.3.1.15, 4.3.1.17, 4.3.1.19 | - | -
L-Serine hydro-lyase (adding indoleglycerol-phosphate) | L-Serine + Indoleglycerol phosphate => H2O + L-Tryptophan + Glyceraldehyde3-phosphate | cytosol | 4.2.1.20 | - | -
CDPdiacylglycerol:L-serine 3-O-phosphatidyltransferase | L-Serine + CDP-diacylglycerol => CMP + H+ + ps_BS | cytosol | 2.7.8.8 | - | -
O-Phospho-L-homoserine phospho-lyase (adding water) | H2O + O-Phospho-L-homoserine => Phosphate + H+ + L-Threonine | cytosol | 4.2.3.1, 4.2.99.2 | - | -
L-Allothreonine acetaldehyde-lyase | L-Allothreonine => Glycine + Acetaldehyde | cytosol | 4.1.2.5 | - | -

Subsystem: Glycine, serine and threonine metabolism